One subsystem of AGORA 1.03 Lactobacillus johnsonii NCC 533, a genome-scale metabolic model of Lactobacillus johnsonii NCC 533: 5 reactions and 8 genes.

- 4 Fe2+ + 4 H+ + O2 => 4 Fe3+ + 2 H2O in the cytosol. Ferroxidase (EC 1.16.3.1), encoded by 257314.11.peg.659 or 257314.11.peg.1538 or 257314.11.peg.1537.
- ATP + GTP => AMP + Guanosine 3-diphosphate 5-triphosphate + H+ in the cytosol. GTP diphosphokinase (EC 2.7.6.5), encoded by 257314.11.peg.1218 or (257314.11.peg.687 or 257314.11.peg.1426).
- ATP + Riboflavin => ADP + FMN + H+ in the cytosol. Riboflavin Kinase (EC 2.7.1.26), encoded by 257314.11.peg.1316 and 257314.11.peg.1316.
- ATP + FMN + H+ => FAD + Diphosphate in the cytosol. FMN Adenylyltransferase (EC 2.7.7.2), encoded by 257314.11.peg.1316 and 257314.11.peg.1316.
- FMN + H+ + NADPH => Reduced FMN + NADP+ in the cytosol. FMN reductase (EC 1.5.1.-, 1.5.1.38, 1.5.1.39), encoded by 257314.11.peg.270.

Genes: 257314.11.peg.659, 257314.11.peg.1538, 257314.11.peg.1537, 257314.11.peg.1316, 257314.11.peg.270, 257314.11.peg.1218, 257314.11.peg.687, 257314.11.peg.1426

Subsystem: Vitamin B2 metabolism